AGORA2 Escherichia coli BCE030 MS 09: Aminobenzoate degradation
Organism: Escherichia coli BCE030 MS 09
4 reactions and 5 genes.

1. 4 hydroxybenzoate carboxy lyase phenol forming
   4-hydroxybenzoate + H+ ⇌ CO2 + Phenol  (cytosol)
   Genes: ECBCE030MS09_RS03120
   MetaNetX MNXR7063

2. 4-Nitrophenyl phosphate phosphohydrolase, EC 3.1.3.1, 3.1.3.2, 3.1.3.41
   4-nitrophenyl phosphate(2-) + H2O → H+ + phosphate + 4-Hydroxynitrobenzene, p-Nitrophenol  (cytosol)
   Genes: WP_001351635.1 or ECBCE030MS09_RS22070
   MetaNetX MNXR6332

3. ATP:anthranilate N-adenylyltransferase
   anthranilate + ATP ⇌ N-Adenylylanthranilate + Diphosphate  (cytosol)
   Genes: ECBCE030MS09_RS23055

4. Acylamide aminohydrolase, EC 3.5.1.4
   Benzamide + H2O → benzoate + Ammonium  (cytosol)
   Genes: ECBCE030MS09_RS22785
   MetaNetX MNXR93869